One subsystem of halo_metacycmodel_60 (Halo-GEM), a genome-scale metabolic model of an organism that the file does not name: 4 reactions and 5 genes.

- pseudooxynicotine + oxygen + H2O -> 4-oxo-4-(pyridin-3-yl)butanal + hydrogen peroxide + methylamine in the system. pesudooxynicotine oxidase;pseudooxynicotine oxidase (EC 1.4.3.24), encoded by g0097 or g0099 or g3953.
- 4-oxo-4-(pyridin-3-yl)butanal + NADP+ + H2O -> 4-oxo-4-(3-pyridyl)-butanoate + NADPH + 2 H+ in the system. 3-succinoylsemialdehyde-pyridine dehydrogenase (EC 1.2.1.83), encoded by g0097 or g0099 or g3953.
- an oxidized electron carrier + (S)-nicotine -> N-methylmyosmine + A(H2) in the system. nicotine dehydrogenase, encoded by g0097 or g0099 or g3953. PMID 19060159.
- NADP+ + succinate semialdehyde + H2O -> NADPH + 2 H+ + succinate in the system. NADP+-dependent succinate-semialdehyde dehydrogenase;succinate semialdehyde dehydrogenase;succinate-semialdehyde dehydrogenase (NADP+) (EC 1.2.1.79), encoded by g0506 or g1462.

Genes: g0097, g0099, g3953, g0506, g1462

Subsystem: nicotine degradation II (pyrrolidine pathway)